Keratan sulfate biosynthesis in Mus musculus
Subsystem of Mus musculus (cnapy-org/metabolic-pathway-maps), a genome-scale metabolic model of Mus musculus. It holds 59 reactions and 21 genes.

- Core4 g + 2 UDPgalactose => 2 H+ + Ksii core4 pre1 g + 2 UDP in the golgi apparatus. Beta-N-acetylglucosaminylglycopeptide beta-1,4-galactosyltransferase, Golgi, encoded by B4galt1 or B4galt2 or B4galt3 or B4galt2 or B4galt5.
- CMP-N-acetylneuraminate + Ksii core4 pre1 g => CMP + H+ + Ksii core4 pre2 g in the golgi apparatus. Beta-galactoside alpha-2,3-sialyltransferase, encoded by St3gal2 or St3gal4 or St3gal1 or St3gal1.
- Ksii core4 pre2 g + UDP-N-acetyl-D-glucosamine => H+ + Ksii core4 pre3 g + UDP in the golgi apparatus. N-acetyllactosaminide beta-1,3-N-acetylglucosaminyltransferase, Golgi apparatus, encoded by B3gnt2 or B3gnt7 or 284208 or B3gnt2 or B3gnt4 or B4gat1 or B3gnt8 or B3gnt8 or B3gnt3.
- Ksii core4 pre3 g + UDPgalactose => H+ + Ksii core4 pre4 g + UDP in the golgi apparatus. Beta-N-acetylglucosaminylglycopeptide beta-1,4-galactosyltransferase, Golgi, encoded by B4galt2 or B4galt2 or B4galt5 or B4galt3 or B4galt1.
- Ksii core4 pre4 g + UDP-N-acetyl-D-glucosamine => H+ + Ksii core4 pre5 g + UDP in the golgi apparatus. N-acetyllactosaminide beta-1,3-N-acetylglucosaminyltransferase, Golgi apparatus, encoded by B3gnt4 or B3gnt8 or B3gnt8 or B4gat1 or B3gnt2 or B3gnt2 or B3gnt7 or 284208 or B3gnt3.
- Ksii core4 pre5 g + 3'-Phosphoadenylyl sulfate => H+ + Ksii core4 pre6 g + Adenosine 3',5'-bisphosphate in the golgi apparatus. Galactose/N-acetylglucosamine 6-O-sulfotransferase, Golgi apparatus, encoded by Chst4 or Chst2 or 23563 or 23563 or Chst5.
- Ksii core4 pre6 g + UDPgalactose => H+ + Ksii core4 pre7 g + UDP in the golgi apparatus. Beta-N-acetylglucosaminylglycopeptide beta-1,4-galactosyltransferase, Golgi, encoded by B4galt2 or B4galt1 or B4galt3 or B4galt2 or B4galt5.
- Ksii core4 pre7 g + UDP-N-acetyl-D-glucosamine => H+ + Ksii core4 pre8 g + UDP in the golgi apparatus. N-acetyllactosaminide beta-1,3-N-acetylglucosaminyltransferase, Golgi apparatus, encoded by B3gnt4 or B3gnt8 or B3gnt8 or B4gat1 or B3gnt2 or B3gnt2 or B3gnt7 or 284208 or B3gnt3.
- Ksii core4 pre8 g + 3'-Phosphoadenylyl sulfate => H+ + Ksii core4 pre9 g + Adenosine 3',5'-bisphosphate in the golgi apparatus. Galactose/N-acetylglucosamine 6-O-sulfotransferase, Golgi apparatus, encoded by Chst4 or Chst2 or 23563 or 23563 or Chst5.
- Ksii core4 pre9 g + UDPgalactose => H+ + Ksii core4 pre10 g + UDP in the golgi apparatus. Beta-N-acetylglucosaminylglycopeptide beta-1,4-galactosyltransferase, Golgi, encoded by B4galt2 or B4galt1 or B4galt3 or B4galt2 or B4galt5.
- Ksii core4 pre10 g + 3'-Phosphoadenylyl sulfate => H+ + Ksii core4 e + Adenosine 3',5'-bisphosphate in the golgi apparatus. Galactose/N-acetylglucosamine 6-O-sulfotransferase, Golgi apparatus, encoded by Chst1 or Chst3.
- CMP-N-acetylneuraminate + Core2 g => CMP + H+ + Ksii core2 pre1 g in the golgi apparatus. Beta-galactoside alpha-2,3-sialyltransferase (core 2), encoded by St3gal2 or St3gal4 or St3gal1 or St3gal1.
- Ksii core2 pre1 g + UDPgalactose => H+ + Ksii core2 pre2 g + UDP in the golgi apparatus. Beta-N-acetylglucosaminylglycopeptide beta-1,4-galactosyltransferase, Golgi, encoded by B4galt2 or B4galt1 or B4galt3 or B4galt2 or B4galt5.
- Ksii core2 pre2 g + UDP-N-acetyl-D-glucosamine => H+ + Ksii core2 pre3 g + UDP in the golgi apparatus. N-acetyllactosaminide beta-1,3-N-acetylglucosaminyltransferase, Golgi apparatus, encoded by B3gnt2 or 284208 or B3gnt8 or B3gnt2 or B4gat1 or B3gnt7 or B3gnt8 or B3gnt3 or B3gnt4.
- Ksii core2 pre3 g + UDPgalactose => H+ + Ksii core2 pre4 g + UDP in the golgi apparatus. Beta-N-acetylglucosaminylglycopeptide beta-1,4-galactosyltransferase, Golgi, encoded by B4galt2 or B4galt1 or B4galt3 or B4galt2 or B4galt5.
- Ksii core2 pre4 g + UDP-N-acetyl-D-glucosamine => H+ + Ksii core2 pre5 g + UDP in the golgi apparatus. N-acetyllactosaminide beta-1,3-N-acetylglucosaminyltransferase, Golgi apparatus, encoded by B3gnt2 or B3gnt7 or 284208 or B3gnt8 or B3gnt4 or B4gat1 or B3gnt8 or B3gnt3 or B3gnt2.
- Ksii core2 pre5 g + 3'-Phosphoadenylyl sulfate => H+ + Ksii core2 pre6 g + Adenosine 3',5'-bisphosphate in the golgi apparatus. Galactose/N-acetylglucosamine 6-O-sulfotransferase, Golgi apparatus, encoded by Chst4 or Chst2 or 23563 or 23563 or Chst5.
- Ksii core2 pre6 g + UDPgalactose => H+ + Ksii core2 pre7 g + UDP in the golgi apparatus. Beta-N-acetylglucosaminylglycopeptide beta-1,4-galactosyltransferase, Golgi, encoded by B4galt2 or B4galt1 or B4galt3 or B4galt2 or B4galt5.
- Ksii core2 pre7 g + UDP-N-acetyl-D-glucosamine => H+ + Ksii core2 pre8 g + UDP in the golgi apparatus. N-acetyllactosaminide beta-1,3-N-acetylglucosaminyltransferase, Golgi apparatus, encoded by B3gnt7 or B3gnt8 or B3gnt2 or B4gat1 or B3gnt3 or B3gnt8 or B3gnt4 or B3gnt2 or 284208.
- Ksii core2 pre8 g + 3'-Phosphoadenylyl sulfate => H+ + Ksii core2 pre9 g + Adenosine 3',5'-bisphosphate in the golgi apparatus. Galactose/N-acetylglucosamine 6-O-sulfotransferase, Golgi apparatus, encoded by Chst4 or Chst2 or 23563 or 23563 or Chst5.
- Ksii core2 pre9 g + UDPgalactose => H+ + Ksii core2 pre10 g + UDP in the golgi apparatus. Beta-N-acetylglucosaminylglycopeptide beta-1,4-galactosyltransferase, Golgi, encoded by B4galt2 or B4galt1 or B4galt5 or B4galt2 or B4galt3.
- Ksii core2 pre10 g + 3'-Phosphoadenylyl sulfate => H+ + Ksii core2 e + Adenosine 3',5'-bisphosphate in the golgi apparatus. Galactose/N-acetylglucosamine 6-O-sulfotransferase, Golgi apparatus, encoded by Chst1 or Chst3.
- CMP-N-acetylneuraminate + L2fn2m2masn g => CMP + H+ + Ksi pre1 g in the golgi apparatus. Beta-galactoside alpha-2,3-sialyltransferase (complex N-glycan), encoded by 6487 or 6487 or 6487 or 6487 or 6487 or 6487 or 6487 or 6487 or 6487 or 6487 or 6487.
- Ksi pre1 g + UDP-N-acetyl-D-glucosamine => H+ + Ksi pre2 g + UDP in the golgi apparatus. N-acetyllactosaminide beta-1,3-N-acetylglucosaminyltransferase, Golgi apparatus, encoded by B3gnt2 or 284208 or B3gnt3 or B3gnt2 or B4gat1 or B3gnt7 or B3gnt8 or B3gnt8 or B3gnt4.
- Ksi pre2 g + UDPgalactose => H+ + Ksi pre3 g + UDP in the golgi apparatus. Beta-N-acetylglucosaminylglycopeptide beta-1,4-galactosyltransferase, Golgi, encoded by B4galt2 or B4galt1 or B4galt3 or B4galt2 or B4galt5.
- Ksi pre3 g + UDP-N-acetyl-D-glucosamine => H+ + Ksi pre4 g + UDP in the golgi apparatus. N-acetyllactosaminide beta-1,3-N-acetylglucosaminyltransferase, Golgi apparatus, encoded by B3gnt2 or B3gnt7 or 284208 or B3gnt8 or B3gnt4 or B4gat1 or B3gnt8 or B3gnt3 or B3gnt2.
- Ksi pre4 g + 3'-Phosphoadenylyl sulfate => H+ + Ksi pre5 g + Adenosine 3',5'-bisphosphate in the golgi apparatus. Galactose/N-acetylglucosamine 6-O-sulfotransferase, Golgi apparatus, encoded by Chst4 or Chst2 or 23563 or 23563 or Chst5.
- Ksi pre5 g + UDPgalactose => H+ + Ksi pre6 g + UDP in the golgi apparatus. Beta-N-acetylglucosaminylglycopeptide beta-1,4-galactosyltransferase, Golgi, encoded by B4galt5 or B4galt3 or B4galt2 or B4galt1 or B4galt2.
- Ksi pre6 g + UDP-N-acetyl-D-glucosamine => H+ + Ksi pre7 g + UDP in the golgi apparatus. N-acetyllactosaminide beta-1,3-N-acetylglucosaminyltransferase, Golgi apparatus, encoded by B3gnt2 or B3gnt7 or 284208 or B3gnt8 or B3gnt4 or B4gat1 or B3gnt8 or B3gnt3 or B3gnt2.
- Ksi pre7 g + 3'-Phosphoadenylyl sulfate => H+ + Ksi pre8 g + Adenosine 3',5'-bisphosphate in the golgi apparatus. Galactose/N-acetylglucosamine 6-O-sulfotransferase, Golgi apparatus, encoded by Chst4 or Chst2 or 23563 or 23563 or Chst5.
- Ksi pre8 g + UDPgalactose => H+ + Ksi pre9 g + UDP in the golgi apparatus. Beta-N-acetylglucosaminylglycopeptide beta-1,4-galactosyltransferase, Golgi, encoded by B4galt2 or B4galt1 or B4galt3 or B4galt2 or B4galt5.
- Ksi pre9 g + UDP-N-acetyl-D-glucosamine => H+ + Ksi pre10 g + UDP in the golgi apparatus. N-acetyllactosaminide beta-1,3-N-acetylglucosaminyltransferase, Golgi apparatus, encoded by B3gnt2 or B3gnt7 or 284208 or B3gnt8 or B3gnt4 or B4gat1 or B3gnt8 or B3gnt3 or B3gnt2.
- Ksi pre10 g + 3'-Phosphoadenylyl sulfate => H+ + Ksi pre11 g + Adenosine 3',5'-bisphosphate in the golgi apparatus. Galactose/N-acetylglucosamine 6-O-sulfotransferase, Golgi apparatus, encoded by Chst4 or Chst2 or 23563 or 23563 or Chst5.
- Ksi pre11 g + UDPgalactose => H+ + Ksi pre12 g + UDP in the golgi apparatus. Beta-N-acetylglucosaminylglycopeptide beta-1,4-galactosyltransferase, Golgi, encoded by B4galt2 or B4galt1 or B4galt3 or B4galt2 or B4galt5.
- Ksi pre12 g + UDP-N-acetyl-D-glucosamine => H+ + Ksi pre13 g + UDP in the golgi apparatus. N-acetyllactosaminide beta-1,3-N-acetylglucosaminyltransferase, Golgi apparatus, encoded by B3gnt2 or B3gnt7 or 284208 or B3gnt8 or B3gnt4 or B4gat1 or B3gnt8 or B3gnt3 or B3gnt2.
- Ksi pre13 g + 3'-Phosphoadenylyl sulfate => H+ + Ksi pre14 g + Adenosine 3',5'-bisphosphate in the golgi apparatus. Galactose/N-acetylglucosamine 6-O-sulfotransferase, Golgi apparatus, encoded by Chst4 or Chst2 or 23563 or 23563 or Chst5.
- Ksi pre14 g + UDPgalactose => H+ + Ksi pre15 g + UDP in the golgi apparatus. Beta-N-acetylglucosaminylglycopeptide beta-1,4-galactosyltransferase, Golgi, encoded by B4galt2 or B4galt1 or B4galt5 or B4galt3 or B4galt2.
- Ksi pre15 g + UDP-N-acetyl-D-glucosamine => H+ + Ksi pre16 g + UDP in the golgi apparatus. N-acetyllactosaminide beta-1,3-N-acetylglucosaminyltransferase, Golgi apparatus, encoded by B4gat1 or B3gnt8 or B3gnt8 or B3gnt4 or 284208 or B3gnt3 or B3gnt2 or B3gnt2 or B3gnt7.
- Ksi pre16 g + 3'-Phosphoadenylyl sulfate => H+ + Ksi pre17 g + Adenosine 3',5'-bisphosphate in the golgi apparatus. Galactose/N-acetylglucosamine 6-O-sulfotransferase, Golgi apparatus, encoded by Chst4 or Chst2 or 23563 or 23563 or Chst5.
- Ksi pre17 g + UDPgalactose => H+ + Ksi pre18 g + UDP in the golgi apparatus. Beta-N-acetylglucosaminylglycopeptide beta-1,4-galactosyltransferase, Golgi, encoded by B4galt1 or B4galt2 or B4galt3 or B4galt2 or B4galt5.
- Ksi pre18 g + UDP-N-acetyl-D-glucosamine => H+ + Ksi pre19 g + UDP in the golgi apparatus. N-acetyllactosaminide beta-1,3-N-acetylglucosaminyltransferase, Golgi apparatus, encoded by B3gnt3 or B3gnt7 or 284208 or B3gnt2 or B3gnt4 or B4gat1 or B3gnt8 or B3gnt8 or B3gnt2.
- Ksi pre19 g + 3'-Phosphoadenylyl sulfate => H+ + Ksi pre20 g + Adenosine 3',5'-bisphosphate in the golgi apparatus. Galactose/N-acetylglucosamine 6-O-sulfotransferase, Golgi apparatus, encoded by Chst4 or Chst2 or 23563 or 23563 or Chst5.
- Ksi pre20 g + UDPgalactose => H+ + Ksi pre21 g + UDP in the golgi apparatus. Beta-N-acetylglucosaminylglycopeptide beta-1,4-galactosyltransferase, Golgi, encoded by B4galt2 or B4galt1 or B4galt3 or B4galt2 or B4galt5.
- Ksi pre21 g + UDP-N-acetyl-D-glucosamine => H+ + Ksi pre22 g + UDP in the golgi apparatus. N-acetyllactosaminide beta-1,3-N-acetylglucosaminyltransferase, Golgi apparatus, encoded by B3gnt2 or B3gnt7 or 284208 or B3gnt8 or B3gnt4 or B4gat1 or B3gnt8 or B3gnt3 or B3gnt2.
- Ksi pre22 g + 3'-Phosphoadenylyl sulfate => H+ + Ksi pre23 g + Adenosine 3',5'-bisphosphate in the golgi apparatus. Galactose/N-acetylglucosamine 6-O-sulfotransferase, Golgi apparatus, encoded by Chst4 or Chst2 or 23563 or 23563 or Chst5.
- Ksi pre23 g + UDPgalactose => H+ + Ksi pre24 g + UDP in the golgi apparatus. Beta-N-acetylglucosaminylglycopeptide beta-1,4-galactosyltransferase, Golgi, encoded by B4galt2 or B4galt1 or B4galt3 or B4galt2 or B4galt5.
- Ksi pre24 g + UDP-N-acetyl-D-glucosamine => H+ + Ksi pre25 g + UDP in the golgi apparatus. N-acetyllactosaminide beta-1,3-N-acetylglucosaminyltransferase, Golgi apparatus, encoded by B3gnt2 or B3gnt7 or 284208 or B3gnt8 or B3gnt4 or B4gat1 or B3gnt8 or B3gnt3 or B3gnt2.
- Ksi pre25 g + 3'-Phosphoadenylyl sulfate => H+ + Ksi pre26 g + Adenosine 3',5'-bisphosphate in the golgi apparatus. Galactose/N-acetylglucosamine 6-O-sulfotransferase, Golgi apparatus, encoded by Chst4 or Chst2 or 23563 or 23563 or Chst5.
- Ksi pre26 g + UDPgalactose => H+ + Ksi pre27 g + UDP in the golgi apparatus. Beta-N-acetylglucosaminylglycopeptide beta-1,4-galactosyltransferase, Golgi, encoded by B4galt1 or B4galt2 or B4galt3 or B4galt2 or B4galt5.
- Ksi pre27 g + UDP-N-acetyl-D-glucosamine => H+ + Ksi pre28 g + UDP in the golgi apparatus. N-acetyllactosaminide beta-1,3-N-acetylglucosaminyltransferase, Golgi apparatus, encoded by B3gnt2 or B3gnt7 or 284208 or B3gnt8 or B3gnt4 or B4gat1 or B3gnt8 or B3gnt3 or B3gnt2.
- Ksi pre28 g + 3'-Phosphoadenylyl sulfate => H+ + Ksi pre29 g + Adenosine 3',5'-bisphosphate in the golgi apparatus. Galactose/N-acetylglucosamine 6-O-sulfotransferase, Golgi apparatus, encoded by Chst5 or Chst2 or 23563 or Chst4 or 23563.
- Ksi pre29 g + UDPgalactose => H+ + Ksi pre30 g + UDP in the golgi apparatus. Beta-N-acetylglucosaminylglycopeptide beta-1,4-galactosyltransferase, Golgi, encoded by B4galt2 or B4galt1 or B4galt3 or B4galt2 or B4galt5.
- Ksi pre30 g + UDP-N-acetyl-D-glucosamine => H+ + Ksi pre31 g + UDP in the golgi apparatus. N-acetyllactosaminide beta-1,3-N-acetylglucosaminyltransferase, Golgi apparatus, encoded by B3gnt2 or B3gnt7 or 284208 or B3gnt8 or B3gnt4 or B4gat1 or B3gnt8 or B3gnt3 or B3gnt2.
- Ksi pre31 g + 3'-Phosphoadenylyl sulfate => H+ + Ksi pre32 g + Adenosine 3',5'-bisphosphate in the golgi apparatus. Galactose/N-acetylglucosamine 6-O-sulfotransferase, Golgi apparatus, encoded by 23563 or Chst4 or Chst5 or 23563 or Chst2.
- Ksi pre32 g + UDPgalactose => H+ + Ksi pre33 g + UDP in the golgi apparatus. Beta-N-acetylglucosaminylglycopeptide beta-1,4-galactosyltransferase, Golgi, encoded by B4galt2 or B4galt1 or B4galt3 or B4galt2 or B4galt5.
- Ksi pre33 g + UDP-N-acetyl-D-glucosamine => H+ + Ksi pre34 g + UDP in the golgi apparatus. N-acetyllactosaminide beta-1,3-N-acetylglucosaminyltransferase, Golgi apparatus, encoded by B3gnt2 or B3gnt7 or 284208 or B3gnt8 or B3gnt4 or B4gat1 or B3gnt8 or B3gnt3 or B3gnt2.
- Ksi pre34 g + 3'-Phosphoadenylyl sulfate => H+ + Ksi pre35 g + Adenosine 3',5'-bisphosphate in the golgi apparatus. Galactose/N-acetylglucosamine 6-O-sulfotransferase, Golgi apparatus, encoded by Chst4 or Chst2 or 23563 or 23563 or Chst5.
- Ksi pre35 g + UDPgalactose => H+ + Ksi pre36 g + UDP in the golgi apparatus. Beta-N-acetylglucosaminylglycopeptide beta-1,4-galactosyltransferase, Golgi, encoded by B4galt1 or B4galt2 or B4galt3 or B4galt2 or B4galt5.
- Ksi pre36 g + 3'-Phosphoadenylyl sulfate => H+ + Ksi e + Adenosine 3',5'-bisphosphate in the golgi apparatus. Galactose/N-acetylglucosamine 6-O-sulfotransferase, Golgi apparatus, encoded by Chst1 or Chst3.